Path2Models BMID000000142362: D-Glutamine and D-glutamate metabolism
Organism: Neisseria meningitidis serogroup B / serotype 15 (strain H44/76)
6 reactions and 6 genes.
The model assigns no subsystems; reactions are grouped by the KEGG pathway of their KEGG reaction, so a group may be only a fragment of its pathway. Arrows are two-way because the pipeline did not curate directions.

reaction | equation | compartment | EC | gene rule | PMID
MNXR5205_i: UDP-N-acetylmuramoyl-L-alanine:D-glutamate ligase(ADP-forming) | H(+) + ADP + phosphate + UDP-N-acetylmuramoyl-L-alanyl-D-glutamate(4-) <-> UDP-N-acetylmuramoyl-L-alaninate(3-) + ATP + D-glutamate | intracellular | 6.3.2.9 | NMBH4476_0414 | -
MNXR31606_i: glutamate racemase | L-glutamate <-> D-glutamate | intracellular | 5.1.1.3 | NMBH4476_0451 | -
MNXR55986_i: UDP-N-acetylmuramate:L-alanine ligase (ADP-forming) | H(+) + UDP-N-acetylmuramoyl-L-alaninate(3-) + ADP + phosphate <-> ATP + L-alanine zwitterion + UDP-N-acetyl-alpha-D-muramate | intracellular | 6.3.2.8 | NMBH4476_0417 | -
MNXR32746_i: L-Glutamine amidohydrolase | H2O + L-glutamine zwitterion <-> NH4(+) + L-glutamate | intracellular | 1.4.1.13, 1.4.7.1, 3.5.1.2, 3.5.1.38, 4.3.3.6, 6.3.5.4, 6.3.5.5 | NMBH4476_0355 | -
MNXR32818_i: L-glutamate:NAD+ oxidoreductase (deaminating) | H2O + NAD(+) + L-glutamate <-> H(+) + NADH(2-) + NH4(+) + 2-oxoglutarate | intracellular | 1.4.1.2, 1.4.1.3, 1.4.1.4 | NMBH4476_0745 or NMBH4476_0511 | -
MNXR33333_i: L-Glutamate:NADP+ oxidoreductase (deaminating) | H2O + NADP(+) + L-glutamate <-> H(+) + NH4(+) + 2-oxoglutarate + NADPH | intracellular | 1.4.1.13, 1.4.1.2, 1.4.1.3, 1.4.1.4 | NMBH4476_0511 or NMBH4476_0745 | -

Genes: NMBH4476_0745, NMBH4476_0511, NMBH4476_0417, NMBH4476_0414, NMBH4476_0451, NMBH4476_0355